SRR9275484.asm1 (Gibbons-Lab/2021_microbiome_course_data): Transport, Inner Membrane (part 2 of 2)
Organism: an organism or community that the file does not name
214 reactions and 72 genes.
The model file names no subsystems; reactions are grouped by the subsystem or pathway that their identifiers have in BiGG, VMH, KEGG or MetaCyc, so a group may be only a fragment of its pathway.

119. Ammonia transport out via proton antiport (NH4t3pp)
   H+ [periplasm] + Ammonium [cytosol] -> H+ [cytosol] + Ammonium [periplasm]
   Genes: k141_37_17

120. Nitrate transport via ABC system (periplasm) (NO3abcpp), EC 3.6.3.26
   ATP [cytosol] + H2O [cytosol] + Nitrate [periplasm] -> ADP [cytosol] + H+ [cytosol] + Nitrate [cytosol] + Phosphate [cytosol]
   Genes: k141_0_40 or k141_59_95

121. Ornithine transport via ABC system (periplasm) (ORNabcpp), EC 3.6.3.21
   ATP [cytosol] + H2O [cytosol] + Ornithine [periplasm] -> ADP [cytosol] + H+ [cytosol] + Ornithine [cytosol] + Phosphate [cytosol]
   Genes: k141_10_42 or k141_121_26

122. Oxalate:Formate antiporter (periplasm) (OXFOt4pp)
   Formate [cytosol] + Oxalate [periplasm] <-> Formate [periplasm] + Oxalate [cytosol]

123. Phosphatidate transport via ABC system (n-C12:0, periplasm) (PA120abcpp)
   ATP [cytosol] + H2O [cytosol] + 1,2-didodecanoyl-sn-glycerol 3-phosphate [cytosol] -> ADP [cytosol] + H+ [cytosol] + 1,2-didodecanoyl-sn-glycerol 3-phosphate [periplasm] + Phosphate [cytosol]
   Genes: k141_73_108

124. Phosphatidate transport via ABC system (n-C14:0, periplasm) (PA140abcpp)
   ATP [cytosol] + H2O [cytosol] + 1,2-ditetradecanoyl-sn-glycerol 3-phosphate [cytosol] -> ADP [cytosol] + H+ [cytosol] + 1,2-ditetradecanoyl-sn-glycerol 3-phosphate [periplasm] + Phosphate [cytosol]
   Genes: k141_73_108

125. Phosphatidate transport via ABC system (n-C14:1, periplasm) (PA141abcpp)
   ATP [cytosol] + H2O [cytosol] + 1,2-ditetradec-7-enoyl-sn-glycerol 3-phosphate [cytosol] -> ADP [cytosol] + H+ [cytosol] + 1,2-ditetradec-7-enoyl-sn-glycerol 3-phosphate [periplasm] + Phosphate [cytosol]
   Genes: k141_73_108

126. Phosphatidate transport via ABC system (n-C16:0, periplasm) (PA160abcpp)
   ATP [cytosol] + H2O [cytosol] + 1,2-dihexadecanoyl-sn-glycerol 3-phosphate [cytosol] -> ADP [cytosol] + H+ [cytosol] + 1,2-dihexadecanoyl-sn-glycerol 3-phosphate [periplasm] + Phosphate [cytosol]
   Genes: k141_73_108

127. Phosphatidate transport via ABC system (n-C16:1, periplasm) (PA161abcpp)
   ATP [cytosol] + H2O [cytosol] + 1,2-dihexadec-9-enoyl-sn-glycerol 3-phosphate [cytosol] -> ADP [cytosol] + H+ [cytosol] + 1,2-dihexadec-9-enoyl-sn-glycerol 3-phosphate [periplasm] + Phosphate [cytosol]
   Genes: k141_73_108

128. Phosphatidate transport via ABC system (n-C18:0, periplasm) (PA180abcpp)
   ATP [cytosol] + H2O [cytosol] + 1,2-dioctadecanoyl-sn-glycerol 3-phosphate [cytosol] -> ADP [cytosol] + H+ [cytosol] + 1,2-dioctadecanoyl-sn-glycerol 3-phosphate [periplasm] + Phosphate [cytosol]
   Genes: k141_73_108

129. Phosphatidate transport via ABC system (n-C18:1, periplasm) (PA181abcpp)
   ATP [cytosol] + H2O [cytosol] + 1,2-dioctadec-11-enoyl-sn-glycerol 3-phosphate [cytosol] -> ADP [cytosol] + H+ [cytosol] + 1,2-dioctadec-11-enoyl-sn-glycerol 3-phosphate [periplasm] + Phosphate [cytosol]
   Genes: k141_73_108

130. Phosphatidylethanolamine transport via ABC system (n-C12:0, periplasm) (PE120abcpp)
   ATP [cytosol] + H2O [cytosol] + Phosphatidylethanolamine (didodecanoyl, n-C12:0) [cytosol] -> ADP [cytosol] + H+ [cytosol] + Phosphatidylethanolamine (didodecanoyl, n-C12:0) [periplasm] + Phosphate [cytosol]
   Genes: k141_73_108

131. Phosphatidylethanolamine transport via ABC system (n-C14:0, periplasm) (PE140abcpp)
   ATP [cytosol] + H2O [cytosol] + Phosphatidylethanolamine (ditetradecanoyl, n-C14:0) [cytosol] -> ADP [cytosol] + H+ [cytosol] + Phosphatidylethanolamine (ditetradecanoyl, n-C14:0) [periplasm] + Phosphate [cytosol]
   Genes: k141_73_108

132. Phosphatidylethanolamine transport via ABC system (n-C14:1, periplasm) (PE141abcpp)
   ATP [cytosol] + H2O [cytosol] + Phosphatidylethanolamine (ditetradec-7-enoyl, n-C14:1) [cytosol] -> ADP [cytosol] + H+ [cytosol] + Phosphatidylethanolamine (ditetradec-7-enoyl, n-C14:1) [periplasm] + Phosphate [cytosol]
   Genes: k141_73_108

133. Phosphatidylethanolamine transport via ABC system (n-C16:1, periplasm) (PE161abcpp)
   ATP [cytosol] + H2O [cytosol] + Phosphatidylethanolamine (dihexadec-9enoyl, n-C16:1) [cytosol] -> ADP [cytosol] + H+ [cytosol] + Phosphatidylethanolamine (dihexadec-9enoyl, n-C16:1) [periplasm] + Phosphate [cytosol]
   Genes: k141_73_108

134. Phosphatidylethanolamine transport via ABC system (n-C18:1, periplasm) (PE181abcpp)
   ATP [cytosol] + H2O [cytosol] + Phosphatidylethanolamine (dioctadec-11-enoyl, n-C18:1) [cytosol] -> ADP [cytosol] + H+ [cytosol] + Phosphatidylethanolamine (dioctadec-11-enoyl, n-C18:1) [periplasm] + Phosphate [cytosol]
   Genes: k141_73_108

135. Phosphatidylglycerol transport via ABC system (n-C12:0, periplasm) (PG120abcpp)
   ATP [cytosol] + H2O [cytosol] + Phosphatidylglycerol (didodecanoyl, n-C12:0) [cytosol] -> ADP [cytosol] + H+ [cytosol] + Phosphatidylglycerol (didodecanoyl, n-C12:0) [periplasm] + Phosphate [cytosol]
   Genes: k141_73_108

136. Phosphatidylglycerol transport via ABC system (n-C14:0, periplasm) (PG140abcpp)
   ATP [cytosol] + H2O [cytosol] + Phosphatidylglycerol (ditetradecanoyl, n-C14:0) [cytosol] -> ADP [cytosol] + H+ [cytosol] + Phosphatidylglycerol (ditetradecanoyl, n-C14:0) [periplasm] + Phosphate [cytosol]
   Genes: k141_73_108

137. Phosphatidylglycerol transport via ABC system (n-C14:1, periplasm) (PG141abcpp)
   ATP [cytosol] + H2O [cytosol] + Phosphatidylglycerol (ditetradec-7-enoyl, n-C14:1) [cytosol] -> ADP [cytosol] + H+ [cytosol] + Phosphatidylglycerol (ditetradec-7-enoyl, n-C14:1) [periplasm] + Phosphate [cytosol]
   Genes: k141_73_108

138. Phosphatidylglycerol transport via ABC system (n-C16:0, periplasm) (PG160abcpp)
   ATP [cytosol] + H2O [cytosol] + Phosphatidylglycerol (dihexadecanoyl, n-C16:0) [cytosol] -> ADP [cytosol] + H+ [cytosol] + Phosphatidylglycerol (dihexadecanoyl, n-C16:0) [periplasm] + Phosphate [cytosol]
   Genes: k141_73_108

139. Phosphatidylglycerol transport via ABC system (n-C16:1, periplasm) (PG161abcpp)
   ATP [cytosol] + H2O [cytosol] + Phosphatidylglycerol (dihexadec-9-enoyl, n-C16:1) [cytosol] -> ADP [cytosol] + H+ [cytosol] + Phosphatidylglycerol (dihexadec-9-enoyl, n-C16:1) [periplasm] + Phosphate [cytosol]
   Genes: k141_73_108

140. Phosphatidylglycerol transport via ABC system (n-C18:0, periplasm) (PG180abcpp)
   ATP [cytosol] + H2O [cytosol] + Phosphatidylglycerol (dioctadecanoyl, n-C18:0) [cytosol] -> ADP [cytosol] + H+ [cytosol] + Phosphatidylglycerol (dioctadecanoyl, n-C18:0) [periplasm] + Phosphate [cytosol]
   Genes: k141_73_108

141. Phosphatidylglycerol transport via ABC system (n-C18:1, periplasm) (PG181abcpp)
   ATP [cytosol] + H2O [cytosol] + Phosphatidylglycerol (dioctadec-11-enoyl, n-C18:1) [cytosol] -> ADP [cytosol] + H+ [cytosol] + Phosphatidylglycerol (dioctadec-11-enoyl, n-C18:1) [periplasm] + Phosphate [cytosol]
   Genes: k141_73_108

142. Phosphatidylglycerophosphate transport via ABC system (n-C12:0, periplasm) (PGP120abcpp)
   ATP [cytosol] + H2O [cytosol] + Phosphatidylglycerophosphate (didodecanoyl, n-C12:0) [cytosol] -> ADP [cytosol] + H+ [cytosol] + Phosphatidylglycerophosphate (didodecanoyl, n-C12:0) [periplasm] + Phosphate [cytosol]
   Genes: k141_73_108

143. Phosphatidylglycerophosphate transport via ABC system (n-C14:0, periplasm) (PGP140abcpp)
   ATP [cytosol] + H2O [cytosol] + Phosphatidylglycerophosphate (ditetradecanoyl, n-C14:0) [cytosol] -> ADP [cytosol] + H+ [cytosol] + Phosphatidylglycerophosphate (ditetradecanoyl, n-C14:0) [periplasm] + Phosphate [cytosol]
   Genes: k141_73_108

144. Phosphatidylglycerophosphate transport via ABC system (n-C14:1, periplasm) (PGP141abcpp)
   ATP [cytosol] + H2O [cytosol] + Phosphatidylglycerophosphate (ditetradec-7-enoyl, n-C14:1) [cytosol] -> ADP [cytosol] + H+ [cytosol] + Phosphatidylglycerophosphate (ditetradec-7-enoyl, n-C14:1) [periplasm] + Phosphate [cytosol]
   Genes: k141_73_108

145. Phosphatidylglycerophosphate transport via ABC system (n-C16:0, periplasm) (PGP160abcpp)
   ATP [cytosol] + H2O [cytosol] + Phosphatidylglycerophosphate (dihexadecanoyl, n-C16:0) [cytosol] -> ADP [cytosol] + H+ [cytosol] + Phosphatidylglycerophosphate (dihexadecanoyl, n-C16:0) [periplasm] + Phosphate [cytosol]
   Genes: k141_73_108

146. Phosphatidylglycerophosphate transport via ABC system (n-C16:1, periplasm) (PGP161abcpp)
   ATP [cytosol] + H2O [cytosol] + Phosphatidylglycerophosphate (dihexadec-9-enoyl, n-C16:1) [cytosol] -> ADP [cytosol] + H+ [cytosol] + Phosphatidylglycerophosphate (dihexadec-9-enoyl, n-C16:1) [periplasm] + Phosphate [cytosol]
   Genes: k141_73_108

147. Phosphatidylglycerophosphate transport via ABC system (n-C18:0, periplasm) (PGP180abcpp)
   ATP [cytosol] + H2O [cytosol] + Phosphatidylglycerophosphate (dioctadecanoyl, n-C18:0) [cytosol] -> ADP [cytosol] + H+ [cytosol] + Phosphatidylglycerophosphate (dioctadecanoyl, n-C18:0) [periplasm] + Phosphate [cytosol]
   Genes: k141_73_108

148. Phosphatidylglycerophosphate transport via ABC system (n-C18:1, periplasm) (PGP181abcpp)
   ATP [cytosol] + H2O [cytosol] + Phosphatidylglycerophosphate (dioctadec-11-enoyl, n-C18:1) [cytosol] -> ADP [cytosol] + H+ [cytosol] + Phosphatidylglycerophosphate (dioctadec-11-enoyl, n-C18:1) [periplasm] + Phosphate [cytosol]
   Genes: k141_73_108

149. Phosphate transport in via three Na+ symporter (periplasm) (PIt7ipp)
   3 Sodium [periplasm] + Phosphate [periplasm] -> 3 Sodium [cytosol] + Phosphate [cytosol]
   Genes: k141_64_7

150. Inorganic diphosphatase (one proton translocation) (periplasm) (PPA_1pp), EC 3.6.1.1
   H2O [cytosol] + Diphosphate [cytosol] -> H+ [periplasm] + 2 Phosphate [cytosol]
   Genes: k141_82_91

151. H+/Propionate symporter (periplasm) (PPAt2pp)
   H+ [periplasm] + Propionate (n-C3:0) [periplasm] -> H+ [cytosol] + Propionate (n-C3:0) [cytosol]

152. Propanol transport in via proton symport (periplasm) (PPOHt2pp)
   H+ [periplasm] + 1-Propanol [periplasm] -> H+ [cytosol] + 1-Propanol [cytosol]

153. L-Prolinylglycine (Pro-Gly) transport via ABC system (periplasm) (PROGLYabcpp)
   ATP [cytosol] + H2O [cytosol] + L-Prolinylglycine [periplasm] -> ADP [cytosol] + H+ [cytosol] + Phosphate [cytosol] + L-Prolinylglycine [cytosol]

154. L-proline transport via ABC system (periplasm) (PROabcpp)
   ATP [cytosol] + H2O [cytosol] + L-Proline [periplasm] -> ADP [cytosol] + H+ [cytosol] + Phosphate [cytosol] + L-Proline [cytosol]
   Genes: k141_21_42 or k141_31_79 or k141_31_81 or (k141_21_42 and k141_21_43)

155. Putrescine transport via ABC system (periplasm) (PTRCabcpp), EC 3.6.3.31
   ATP [cytosol] + H2O [cytosol] + Putrescine [periplasm] -> ADP [cytosol] + H+ [cytosol] + Phosphate [cytosol] + Putrescine [cytosol]
   Genes: k141_105_13 or (k141_105_13 and k141_105_15) or (k141_105_15 and k141_10_42) or (k141_105_13 and k141_105_14 and k141_105_15) or (k141_105_14 and k141_105_15 and k141_10_42)

156. Putrescine transport in via proton symport (PTRCt2pp)
   H+ [periplasm] + Putrescine [periplasm] -> H+ [cytosol] + Putrescine [cytosol]
   Genes: k141_98_10

157. Pyruvate transport via sodium symport (PYRt4pp)
   Sodium [periplasm] + Pyruvate [periplasm] -> Sodium [cytosol] + Pyruvate [cytosol]

158. P methyltoluene passive diffusion (P_XYLtpp)
   P-methyltoluene [periplasm] -> P-methyltoluene [cytosol]

159. R 3 Hydroxy acid transport diffusion C50   periplasm (RHA50tpp)
   3 Hydroxypentanoic acid [periplasm] <-> 3 Hydroxypentanoic acid [cytosol]

160. R 3 Hydroxy acid transport diffusion C70   periplasm (RHA70tpp)
   3 hydroxyheptanoic acid [periplasm] <-> 3 hydroxyheptanoic acid [cytosol]

161. R 3 Hydroxyphenyl acid transport diffusion C50   periplasm (RHAP50tpp)
   3 Hydroxy 5 phenylpentanoic acic [periplasm] <-> 3 Hydroxy 5 phenylpentanoic acic [cytosol]

162. R 3 Hydroxyphenyl acid transport diffusion C60   periplasm (RHAP60tpp)
   3 Hydroxy 6 phenylhexanoic acid [periplasm] <-> 3 Hydroxy 6 phenylhexanoic acid [cytosol]

163. R 3 Hydroxyphenyl acid transport diffusion C70   periplasm (RHAP70tpp)
   3 Hydroxy 7 phenylheptanoic acid [periplasm] <-> 3 Hydroxy 7 phenylheptanoic acid [cytosol]

164. R 3 Hydroxyphenyl acid transport diffusion C80   periplasm (RHAP80tpp)
   3 Hydroxy 8 phenyloctanoic acid [periplasm] <-> 3 Hydroxy 8 phenyloctanoic acid [cytosol]

165. D-ribose transport via ABC system (periplasm) (RIBabcpp), EC 3.6.3.17
   ATP [cytosol] + H2O [cytosol] + D-Ribose [periplasm] -> ADP [cytosol] + H+ [cytosol] + Phosphate [cytosol] + D-Ribose [cytosol]
   Genes: k141_21_102 or k141_31_9 or k141_99_50 or (k141_21_102 and k141_31_9)

166. L-rhamnose transport via proton symport (periplasm) (RMNtpp)
   H+ [periplasm] + L-Rhamnose [periplasm] -> H+ [cytosol] + L-Rhamnose [cytosol]
   Genes: k141_114_30

167. Salmochelin S4 transport via ABC system periplasm (SALCHS4abcpp)
   ATP [cytosol] + H2O [cytosol] + Salmochelin-S4 [cytosol] -> ADP [cytosol] + H+ [cytosol] + Phosphate [cytosol] + Salmochelin-S4 [periplasm]
   Genes: k141_73_108

168. Sulfite transport via ABC system (periplasm) (SO3abcpp)
   ATP [cytosol] + H2O [cytosol] + Sulfite [periplasm] -> ADP [cytosol] + H+ [cytosol] + Phosphate [cytosol] + Sulfite [cytosol]
   Genes: k141_49_10 or (k141_105_15 and k141_31_81)

169. Sulfate transport via sodium symport (SO4t4pp_1)
   Sodium [periplasm] + Sulfate [periplasm] -> Sodium [cytosol] + Sulfate [cytosol]
   Genes: k141_31_61

170. Spermidine transport via ABC system (periplasm) (SPMDabcpp), EC 3.6.3.31
   ATP [cytosol] + H2O [cytosol] + Spermidine [periplasm] -> ADP [cytosol] + H+ [cytosol] + Phosphate [cytosol] + Spermidine [cytosol]
   Genes: k141_105_13 or (k141_105_13 and k141_105_15) or (k141_105_13 and k141_105_14 and k141_105_15)

171. Sucrose transport via PEP:Pyr  (periplasm) (SUCptspp)
   Phosphoenolpyruvate [cytosol] + Sucrose [periplasm] -> Pyruvate [cytosol] + Sucrose 6-phosphate [cytosol]
   Genes: k141_104_3

172. D-tartrate transport via proton symport (3 H) (periplasm) (TARTt2_3pp)
   3 H+ [periplasm] + D-tartrate [periplasm] -> 3 H+ [cytosol] + D-tartrate [cytosol]
   Genes: k141_37_61

173. Taurine transport via ABC system (periplasm) (TAURabcpp), EC 3.6.3.36
   ATP [cytosol] + H2O [cytosol] + Taurine [periplasm] -> ADP [cytosol] + H+ [cytosol] + Phosphate [cytosol] + Taurine [cytosol]
   Genes: k141_121_5

174. Thymidine transport in via proton symport (periplasm) (THMDt2pp)
   H+ [periplasm] + Thymidine [periplasm] -> H+ [cytosol] + Thymidine [cytosol]
   Genes: k141_121_22

175. L-threonine transport via ABC system (periplasm) (THRabcpp)
   ATP [cytosol] + H2O [cytosol] + L-Threonine [periplasm] -> ADP [cytosol] + H+ [cytosol] + Phosphate [cytosol] + L-Threonine [cytosol]
   Genes: k141_31_79 or (k141_21_102 and k141_31_79)

176. Trinitrotoluene transport via diffusion  periplasm to cytosol  irreversible (TNTtpp)
   2 4 6 Trinitrotoluene [periplasm] -> 2 4 6 Trinitrotoluene [cytosol]

177. Toluene transport in via proton symport (TOLt2pp)
   H+ [periplasm] + Toluene [periplasm] -> H+ [cytosol] + Toluene [cytosol]

178. Trehalose transport via PEP:Pyr PTS (periplasm) (TREptspp), EC 2.7.1.69
   Phosphoenolpyruvate [cytosol] + Trehalose [periplasm] -> Pyruvate [cytosol] + Alpha,alpha'-Trehalose 6-phosphate [cytosol]
   Genes: k141_104_3

179. Tetracycline transport (TTRCYCt2pp)
   H+ [periplasm] + Tetracycline [periplasm] -> H+ [cytosol] + Tetracycline [cytosol]

180. Uric acid transporter (URATEtpp)
   H+ [periplasm] + Urate [periplasm] -> H+ [cytosol] + Urate [cytosol]
   Genes: k141_67_26

181. Uracil transport in via proton symport (periplasm) (URAt2pp)
   H+ [periplasm] + Uracil [periplasm] -> H+ [cytosol] + Uracil [cytosol]
   Genes: k141_67_26

182. Uridine transport in via proton symport (periplasm) (URIt2pp)
   H+ [periplasm] + Uridine [periplasm] -> H+ [cytosol] + Uridine [cytosol]
   Genes: k141_121_22

183. L-valine transport via ABC system (periplasm) (VALabcpp)
   ATP [cytosol] + H2O [cytosol] + L-Valine [periplasm] -> ADP [cytosol] + H+ [cytosol] + Phosphate [cytosol] + L-Valine [cytosol]
   Genes: k141_0_19 or k141_31_79 or k141_31_81 or (k141_21_102 and k141_31_79) or (k141_31_79 and k141_87_134)

184. Xanthine transport in via proton symport (periplasm) (XANt2pp)
   H+ [periplasm] + Xanthine [periplasm] -> H+ [cytosol] + Xanthine [cytosol]
   Genes: k141_67_26

185. Xanthosine transport via proton symport (periplasm) (XTSNt2rpp)
   H+ [periplasm] + Xanthosine [periplasm] -> H+ [cytosol] + Xanthosine [cytosol]
   Genes: k141_121_22

186. D-xylose transport via ABC system (periplasm) (XYLabcpp)
   ATP [cytosol] + H2O [cytosol] + D-Xylose [periplasm] -> ADP [cytosol] + H+ [cytosol] + Phosphate [cytosol] + D-Xylose [cytosol]
   Genes: k141_37_57

187. D-xylose transport in via proton symport (periplasm) (XYLt2pp)
   H+ [periplasm] + D-Xylose [periplasm] -> H+ [cytosol] + D-Xylose [cytosol]
   Genes: k141_19_47 or k141_20_87

188. Autoinducer-2 ABC transporter (AI2abcpp)
   ATP [cytosol] + H2O [cytosol] + (2R,4S)-2-methyl-2,3,3,4-tetrahydroxytetrahydrofuran [periplasm] -> ADP [cytosol] + H+ [cytosol] + (2R,4S)-2-methyl-2,3,3,4-tetrahydroxytetrahydrofuran [cytosol] + Phosphate [cytosol]
   Genes: k141_21_102

189. Quorum signal AI-2 exporter (AI2tpp)
   (2R,4S)-2-methyl-2,3,3,4-tetrahydroxytetrahydrofuran [cytosol] -> (2R,4S)-2-methyl-2,3,3,4-tetrahydroxytetrahydrofuran [periplasm]

190. Lysine/Cadaverine antiporter (periplasm) (CADVtpp)
   1,5-Diaminopentane [cytosol] + H+ [periplasm] + L-Lysine [periplasm] -> 1,5-Diaminopentane [periplasm] + H+ [cytosol] + L-Lysine [cytosol]

191. L-lysine transport out via proton antiport (cytoplasm to periplasm) (LYSt3pp)
   H+ [periplasm] + L-Lysine [cytosol] -> H+ [cytosol] + L-Lysine [periplasm]
   Genes: k141_26_96

192. L-lysine transport via ABC system (periplasm) (LYSabcpp), EC 3.6.3.21
   ATP [cytosol] + H2O [cytosol] + L-Lysine [periplasm] -> ADP [cytosol] + H+ [cytosol] + L-Lysine [cytosol] + Phosphate [cytosol]
   Genes: k141_10_42 or k141_121_26 or k141_39_79 or k141_87_12

193. Cadmium (Cd+2) transport out via proton antiport (periplasm) (CD2t4pp)
   Cadmium [cytosol] + H+ [periplasm] + Potassium [periplasm] -> Cadmium [periplasm] + H+ [cytosol] + Potassium [cytosol]
   Genes: k141_0_23 or (k141_0_22 and k141_0_23) or (k141_0_23 and k141_73_90) or (k141_0_22 and k141_0_23 and k141_73_90)

194. Ammonium transport out via K+ antiport (periplasm) (NH4t4pp)
   Potassium [cytosol] + Ammonium [periplasm] -> Potassium [periplasm] + Ammonium [cytosol]
   Genes: k141_87_166

195. Cobalt transport out via proton antiporter (periplasm) (COBALTt4pp)
   Co2+ [cytosol] + H+ [periplasm] + Potassium [periplasm] -> Co2+ [periplasm] + H+ [cytosol] + Potassium [cytosol]
   Genes: k141_0_23 or (k141_0_22 and k141_0_23) or (k141_0_23 and k141_73_90) or (k141_0_22 and k141_0_23 and k141_73_90)

196. Iron(II) transport out via antiport (periplasm) (FE2t4pp)
   Fe2+ [cytosol] + H+ [periplasm] + Potassium [periplasm] -> Fe2+ [periplasm] + H+ [cytosol] + Potassium [cytosol]
   Genes: k141_0_23 or (k141_0_22 and k141_0_23) or (k141_0_23 and k141_73_90) or (k141_0_22 and k141_0_23 and k141_73_90)

197. Iron (II) transport via ABC system (GTP) (periplasm) (FE2Gabcpp)
   Fe2+ [periplasm] + GTP [cytosol] + H2O [cytosol] -> Fe2+ [cytosol] + GDP [cytosol] + H+ [cytosol] + Phosphate [cytosol]
   Genes: k141_38_3

198. H+/K+ gastric/non-gastric P-ATPase and ABC ATPase (periplasm) (HKtpp), EC 3.6.3.10, 3.6.3.12
   ATP [cytosol] + H2O [cytosol] + Potassium [periplasm] -> ADP [cytosol] + H+ [periplasm] + Potassium [cytosol] + Phosphate [cytosol]
   Genes: k141_21_38 and k141_21_39

199. Nickel transport out via antiport (periplasm) (NI2t4pp)
   H+ [periplasm] + Potassium [periplasm] + Nickel [cytosol] -> H+ [cytosol] + Potassium [cytosol] + Nickel [periplasm]
   Genes: k141_0_23 or (k141_0_22 and k141_0_23) or (k141_0_23 and k141_73_90) or (k141_0_22 and k141_0_23 and k141_73_90)

200. Zinc transport out via antiport (periplasm) (ZN2t4pp)
   H+ [periplasm] + Potassium [periplasm] + Zinc [cytosol] -> H+ [cytosol] + Potassium [cytosol] + Zinc [periplasm]
   Genes: k141_0_23 or (k141_0_22 and k141_0_23) or (k141_0_23 and k141_73_90) or (k141_0_22 and k141_0_23 and k141_73_90)

201. D-carnitine transport via ABC system (periplasm) (CRNDabcpp)
   ATP [cytosol] + D-Carnitine [periplasm] + H2O [cytosol] -> ADP [cytosol] + D-Carnitine [cytosol] + H+ [cytosol] + Phosphate [cytosol]
   Genes: k141_21_42 and k141_21_43

202. L-carnitine/D-carnitine antiporter (periplasm) (CRNt8pp)
   D-Carnitine [cytosol] + L-Carnitine [periplasm] -> D-Carnitine [periplasm] + L-Carnitine [cytosol]

203. Chromate transport via ABC system (periplasm) (CRO4abcpp)
   ATP [cytosol] + Chromate [periplasm] + H2O [cytosol] -> ADP [cytosol] + Chromate [cytosol] + H+ [cytosol] + Phosphate [cytosol]
   Genes: k141_49_10 or (k141_105_15 and k141_31_81)

204. Chromate transport out via proton antiport (cytoplasm to periplasm) (CRO4t3pp)
   Chromate [cytosol] + H+ [periplasm] -> Chromate [periplasm] + H+ [cytosol]
   Genes: k141_116_74

205. L-cysteine export via ABC system (cytoplasm to periplasm) (CYSabc2pp), EC 3.6.3.21
   ATP [cytosol] + L-Cysteine [cytosol] + H2O [cytosol] -> ADP [cytosol] + L-Cysteine [periplasm] + H+ [cytosol] + Phosphate [cytosol]
   Genes: k141_15_61 or (k141_15_61 and k141_73_108) or (k141_15_61 and k141_77_58)

206. L-cysteine uptake via ABC system (periplasm) (CYSabcpp), EC 3.6.3.21
   ATP [cytosol] + L-Cysteine [periplasm] + H2O [cytosol] -> ADP [cytosol] + L-Cysteine [cytosol] + H+ [cytosol] + Phosphate [cytosol]
   Genes: k141_31_81 or k141_49_10

207. D-arabinose transport via proton symport (periplasm) (DARBt2rpp)
   D Arabinose [periplasm] + H+ [periplasm] -> D Arabinose [cytosol] + H+ [cytosol]
   Genes: k141_19_47

208. D-arabinose transport via proton antiport (periplasm) (DARBt3ipp)
   D Arabinose [cytosol] + H+ [periplasm] -> D Arabinose [periplasm] + H+ [cytosol]

209. Glycine betaine transport via ABC system (periplasm) (GLYBabcpp)
   ATP [cytosol] + Glycine betaine [periplasm] + H2O [cytosol] -> ADP [cytosol] + Glycine betaine [cytosol] + H+ [cytosol] + Phosphate [cytosol]
   Genes: k141_21_42 or (k141_21_42 and k141_21_43) or (k141_21_42 and k141_21_43 and k141_21_44)

210. Glycine betaine transport via proton antiport (periplasm) (GLYBt3pp)
   Glycine betaine [cytosol] + H+ [periplasm] -> Glycine betaine [periplasm] + H+ [cytosol]

211. Manganese transport in via permease (no H+) (MN2tipp)
   Manganese [cytosol] -> Manganese [periplasm]
   Genes: k141_122_14

212. Manganese (Mn+2) transport in via proton symport (periplasm) (MNt2pp)
   H+ [periplasm] + Manganese [periplasm] -> H+ [cytosol] + Manganese [cytosol]
   Genes: k141_37_16 or k141_73_74

213. Protoheme transport via ABC system  periplasm to cytosol (PHEME2abcpp)
   ATP [cytosol] + H2O [cytosol] + Protoheme [periplasm] -> ADP [cytosol] + H+ [cytosol] + Protoheme [cytosol] + Phosphate [cytosol]
   Genes: k141_37_22 and k141_83_6

214. Protoheme transport via ABC system (periplasm) (PHEMEabcpp), EC 3.6.3.41
   ATP [cytosol] + H2O [cytosol] + Protoheme [cytosol] -> ADP [cytosol] + H+ [cytosol] + Protoheme [periplasm] + Phosphate [cytosol]
   Genes: k141_73_17 or k141_99_4